# Sulfur cycle - Halorussus vallis
KEGG pathway haxy01320
Organism: Halorussus vallis (Prokaryotes > Archaea > Methanobacteriota > Halorussus)
Projected from a reference pathway through KEGG orthologs, so not all of it need apply to this organism.
Class: Pathway map

Sulfur is one of the six most common chemical elements CHNOPS that constitute living organisms. This map shows a biogeochemical cycle of sulfur compounds and how different microorganisms are responsible for chemical transformations under different environments including atmospheric, hydrospheric and lithospheric environments. Details of chemical reactions and responsible enzymes are shown in map00920 for Sulfur metabolism. Here chemical transformations are represented by KEGG modules, including sulfur reduction from elemental sulfur to hydrogen sulfide by sulfur-reducing bacteria and archaea, sulfide oxidation from hydrogen sulfide to elemental sulfur by sulfur-oxidizing phototrophs, sulfur oxidataion from thiosulfate to sulfate by sulfur-oxidizing chemotrophs, dissimilatory sulfate reduction by sulfate-reducing bacteria and archaea, and assimilatory sulfate reduction by both prokaryotes and eukaryotes excluding animals.

## Reactions
* 3'-Phosphoadenylyl sulfate => Sulfite. Thioredoxin + 3'-Phosphoadenylyl sulfate <=> Thioredoxin disulfide + Sulfite + Adenosine 3',5'-bisphosphate (R02021, EC 1.8.4.8). Catalysed by phosphoadenosine phosphosulfate reductase: NGM07_16875.
* Hydrogen sulfide => L-Cysteine. O-Acetyl-L-serine + Hydrogen sulfide <=> L-Cysteine + Acetate (R00897, EC 2.5.1.47). Catalysed by cysteine synthase: NGM07_03085.

## Other genes on the map
* NGM07_23395: DoxX family protein [K16937; EC 1.8.5.2]
* NGM07_23400: DoxX family protein [K16937; EC 1.8.5.2]
